. (ModelSEED/MicrobiomeNotebooks): Nicotinate and nicotinamide metabolism
Organism: [Ruminococcus] torques ATCC 27756
15 reactions and 9 genes.
The model file names no subsystems; reactions are grouped by the subsystem or pathway that their identifiers have in BiGG, VMH, KEGG or MetaCyc, so a group may be only a fragment of its pathway.

1. N-Ribosylnicotinamide:orthophosphate ribosyltransferase, EC 2.4.2.1
   Phosphate + N-Ribosylnicotinamide <-> H+ + Nicotinamide + Ribose 1-phosphate  (cytosol)
   Genes: JBCLGH_05590

2. Nicotinate D-ribonucleoside:orthophosphate ribosyltransferase, EC 2.4.2.1
   Phosphate + Nicotinate D-ribonucleoside <-> H+ + Niacin + Ribose 1-phosphate  (cytosol)
   Genes: JBCLGH_05590

3. nicotinic acid mononucleotide pyrophosphorylase, EC 2.4.2.11, 6.3.4.21
   H2O + ATP + PRPP + Niacin -> ADP + Phosphate + PPi + H+ + Nicotinate ribonucleotide  (cytosol)
   Genes: JBCLGH_10950

4. Nicotinamide-D-ribonucleotide amidohydrolase, EC 3.5.1.42
   H2O + Nicotinamide ribonucleotide <-> NH3 + Nicotinate ribonucleotide  (cytosol)
   Genes: JBCLGH_05675

5. ATP:nicotinamide-nucleotide adenylyltransferase, EC 2.7.7.1, 2.7.7.18
   ATP + Nicotinate ribonucleotide <-> PPi + Deamido-NAD  (cytosol)
   Genes: JBCLGH_06050

6. Deamido-NAD+:L-glutamine amido-ligase (AMP-forming), EC 6.3.5.1
   H2O + ATP + L-Glutamine + Deamido-NAD -> NAD + PPi + AMP + L-Glutamate + 2 H+  (cytosol)
   Genes: JBCLGH_02730

7. deamido-NAD+:ammonia ligase (AMP-forming), EC 6.3.1.5, 6.3.5.1
   ATP + NH3 + Deamido-NAD -> NAD + PPi + AMP + 2 H+  (cytosol)
   Genes: JBCLGH_02730

8. Nicotinate D-ribonucleotide:diphosphate phosphoribosyltransferase, EC 2.4.2.11
   PPi + Nicotinate ribonucleotide <-> PRPP + Niacin  (cytosol)
   Genes: JBCLGH_10950

9. Nicotinate-nucleotide:pyrophosphate phosphoribosyltransferase (carboxylating), EC 2.4.2.19
   H+ + PRPP + Quinolinate -> CO2 + PPi + Nicotinate ribonucleotide  (cytosol)
   Genes: JBCLGH_11710

10. NAD+ phosphohydrolase, EC 3.6.1.22, 3.6.1.9
   H2O + NAD -> AMP + 2 H+ + Nicotinamide ribonucleotide  (cytosol)
   Genes: JBCLGH_10030

11. ATP:nicotinamide-nucleotide adenylyltransferase, EC 2.7.7.1, 2.7.7.18
   ATP + Nicotinamide ribonucleotide -> NAD + PPi  (cytosol)
   Genes: JBCLGH_06050

12. ATP:NAD+ 2'-phosphotransferase, EC 2.7.1.23
   ATP + NAD <-> NADP + ADP + H+  (cytosol)
   Genes: JBCLGH_06795

13. L-aspartate:oxygen oxidoreductase, EC 1.4.3.16
   O2 + L-Aspartate -> H2O2 + H+ + Iminoaspartate  (cytosol)
   Genes: JBCLGH_11710

14. glycerone phosphate:iminosuccinate alkyltransferase (cyclizing), EC 2.5.1.72
   Glycerone-phosphate + Iminoaspartate -> 2 H2O + Phosphate + Quinolinate  (cytosol)
   Genes: JBCLGH_11715

15. L-aspartate:NAD+ oxidoreductase (deaminating), EC 1.4.1.21
   NAD + L-Aspartate -> NADH + 2 H+ + Iminoaspartate  (cytosol)